1287066.3 (emmamglass/PATHGENN): Porphyrin and chlorophyll metabolism
Organism: Enterococcus faecalis DENG1
14 reactions and 15 genes.
The model file names no subsystems; reactions are grouped by the subsystem or pathway that their identifiers have in BiGG, VMH, KEGG or MetaCyc, so a group may be only a fragment of its pathway.
The model names genes by KEGG entries, such as efs:EFS1_1394. These are probably homologs, not this organism's own genes.

1. ATP:cobinamide Cobeta-adenosyltransferase, EC 2.5.1.17
   Cobinamide + ATP <-> Triphosphate + Adenosyl cobinamide  (cytosol)
   Genes: efs:EFS1_1394 or emu:EMQU_2228

2. ATP:cob(I)yrinic acid-a,c-diamide Cobeta-adenosyltransferase, EC 2.5.1.17
   Cob(I)yrinate diamide + ATP <-> Adenosyl cobyrinate diamide + Triphosphate  (cytosol)
   Genes: efs:EFS1_1394 or emu:EMQU_2228

3. Atp:Cob(I)Alamin Co-Beta-Adenosyltransferase, EC 2.5.1.17
   Cbl + ATP <-> Calomide + Triphosphate  (cytosol)
   Genes: efs:EFS1_1394 or emu:EMQU_2228

4. adenosylcobyric acid synthase (glutamine-hydrolysing), EC 6.3.5.10
   4 H2O + 4 ATP + 4 L-Glutamine + Adenosyl cobyrinate diamide <-> Adenosylcobyric acid + 4 ADP + 4 Phosphate + 4 L-Glutamate + 4 H+  (cytosol)
   Genes: lin:cbiP

5. rxn04413, EC 2.7.1.156
   Adenosyl cobinamide + GTP <-> Adenosyl cobinamide phosphate + GDP + H+  (cytosol)
   Genes: rpy:Y013_10255

6. Adenosyl cobinamide phosphate guanyltransferase, EC 2.7.7.62
   GTP + Adenosyl cobinamide phosphate <-> Adenosylcobinamide-GDP + PPi  (cytosol)
   Genes: rpy:Y013_10255

7. Adenosyl cobinamide kinase, EC 2.7.1.156
   Adenosyl cobinamide + ATP <-> Adenosyl cobinamide phosphate + ADP + H+  (cytosol)
   Genes: rpy:Y013_10255

8. alpha-ribazole 5-phosphate phosphatase, EC 3.1.3.73
   alpha-Ribazole 5'-phosphate + H2O -> alpha-Ribazole + Phosphate  (cytosol)
   Genes: thep:DYI95_010310 or kal:KALB_1056

9. S-Adenosyl-L-Methionine:Cobalt-Precorrin-5B (C1)-Methyltransferase, EC 2.1.1.195
   Cobalt-precorrin 5B + S-Adenosyl-L-methionine <-> Cobalt-precorrin 6 + S-Adenosyl-homocysteine + H+  (cytosol)
   Genes: fpa:FPR_29210 or fpr:FP2_02770 or pth:PTH_0951 or fpra:CG447_11805

10. Uroporphyrinogen Methyltransferase, EC 2.1.1.107
   2 S-Adenosyl-L-methionine + UroporphyrinogenIII <-> Precorrin 2 + 2 S-Adenosyl-homocysteine + H+  (cytosol)
   Genes: tvu:AB849_013105

11. Coproporphyrinogen-Iii:S-Adenosyl-L-Methionine Oxidoreductase(Decarboxylating), EC 1.3.98.3, 1.3.99.22
   CoproporphyrinogenIII + 2 S-Adenosyl-L-methionine <-> ProtoporphyrinogenIX + 2 5'-Deoxyadenosine + 2 CO2 + 2 L-Methionine  (cytosol)
   Genes: bwh:A9C19_05950 or csr:Cspa_c34350

12. Ferroxidase, Iron Ii:Oxygen Oxidoreductase, EC 1.16.3.1
   4 Fe2+ + O2 + 4 H+ <-> 4 fe3 + 2 H2O  (cytosol)
   Genes: avn:Avin_10050

13. Hydroxymethylbilane hydro-lyase(cyclizing), EC 4.2.1.75
   Hydroxymethylbilane <-> UroporphyrinogenIII + H2O  (cytosol)
   Genes: tvu:AB849_013105

14. Anaerobic Cobalt Chelatase, EC 4.99.1.3
   Co2+ + Sirohydrochlorin <-> Cobalt-precorrin 2 + 2 H+  (cytosol)
   Genes: kal:KALB_1452